One subsystem of EMBL GEMs Clostridium termitidis CT1112, a genome-scale metabolic model of Clostridium termitidis CT1112: 5 reactions and 4 genes.
The model file names no subsystems; reactions are grouped by the subsystem or pathway that their identifiers have in BiGG, VMH, KEGG or MetaCyc, so a group may be only a fragment of its pathway.

1. Glucan hydrolysis by beta-1,4- and beta-1,3 glucosidase
   3 H2O + Beta-1,3/1,4-glucan (Barley, n=4, Glc beta1->3,4 Glc) -> 4 D-Glucose  (cytosol)
   Genes: WP_004622905.1 or WP_004624972.1 or WP_004628008.1

2. Glucan hydrolysis by beta-1,4- and beta-1,3 glucosidase
   5 H2O + Beta-1,3/1,4-glucan (Barley, n=6, Glc beta1->3,4 Glc) -> 6 D-Glucose  (cytosol)
   Genes: WP_004622905.1 or WP_004624972.1 or WP_004628008.1

3. Glucan hydrolysis by beta-1,4- and beta-1,3 glucosidase
   249 H2O + Beta-1,3/1,4-glucan (Barley, n=1500, Glc beta1->3,4 Glc) -> 250 Beta-1,3/1,4-glucan (Barley, n=6, Glc beta1->3,4 Glc)  (extracellular space)
   Genes: WP_004625312.1

4. Glucan hydrolysis by beta-1,4- and beta-1,3 glucosidase
   309 H2O + Beta-1,3/1,4-glucan (Barley, n=1500, Glc beta1->3,4 Glc) -> 180 Beta-1,3/1,4-glucan (Barley, n=4, Glc beta1->3,4 Glc) + 130 Beta-1,3/1,4-glucan (Barley, n=6, Glc beta1->3,4 Glc)  (extracellular space)
   Genes: WP_004625312.1

5. Glucan hydrolysis by beta-1,4- and beta-1,3 glucosidase
   374 H2O + Beta-1,3/1,4-glucan (Barley, n=1500, Glc beta1->3,4 Glc) -> 375 Beta-1,3/1,4-glucan (Barley, n=4, Glc beta1->3,4 Glc)  (extracellular space)
   Genes: WP_004625312.1

Subsystem: Glucan Metabolism